GDP-L-colitose biosynthesis in an organism or community that the file does not name
Subsystem of output_pathwaytools_IAI1 (PaulineGHG/aucomana), a genome-scale metabolic model of an organism or community that the file does not name. It holds 3 reactions and 1 gene.

reaction | equation | compartment | EC | gene rule | PMID
GDPMANDEHYDRA-RXN: GDP-D-mannose dehydratase, NAD(P)-binding | GDP-α-D-mannose => GDP-4-dehydro-α-D-rhamnose + H2O | cytosol | - | ECIAI1_2128 | -
RXN-15217 | H+ + 2-GDP-[(2S,3S,6R)-5-amino-6-methyl-3,6-dihydro-2H-pyran-3-ol] => 2-GDP-[(2S,3S,6R)-5-imino-6-methyloxan-3-ol] | cytosol | - | - | -
RXN-15218 | 2-GDP-[(2S,3S,6R)-5-imino-6-methyloxan-3-ol] + H2O => GDP-4-dehydro-3,6-dideoxy-α-D-mannose + ammonium | cytosol | - | - | -